One subsystem of Path2Models BMID000000142421, a genome-scale metabolic model of Enterobacter aerogenes EA1509E: 2 reactions and 2 genes.
The model assigns no subsystems; reactions are grouped by the KEGG pathway of their KEGG reaction, so a group may be only a fragment of its pathway. Arrows are two-way because the pipeline did not curate directions.

reaction | equation | compartment | EC | gene rule | PMID
retinol:NAD+ oxidoreductase | H(+) + NADH(2-) + retinal ⇌ all-trans-retinol + NAD(+) | intracellular | 1.1.1.1, 1.1.1.105 | ST548_p7127 or ST548_p7242 | -
retinol: NADP+ oxidoreductase | H(+) + retinal + NADPH ⇌ all-trans-retinol + NADP(+) | intracellular | 1.1.1.-, 1.1.1.105, 1.1.1.300 | ST548_p7127 or ST548_p7242 | -

Subsystem: Retinol metabolism